Arginine and proline metabolism in an organism or community that the file does not name
Subsystem of 1496.6058.PATRIC.KEGGprot.bhi (csbl/cdifficile_diet_interactions), a genome-scale metabolic model of an organism or community that the file does not name. It holds 23 reactions and 44 genes.
The model file names no subsystems; reactions are grouped by the subsystem or pathway that their identifiers have in BiGG, VMH, KEGG or MetaCyc, so a group may be only a fragment of its pathway.
Identifiers like btp:D805_1400 are KEGG genes, often of other species, which seem to stand in for this genome's matching genes.

1. 5-Aminopentanoate:lipoate oxidoreductase (cyclizing), EC 1.21.4.1
   (R)-Lipoic acid + 5-Aminopentanoate <=> D-Proline + Dihydrolipoate  (cytosol)
   Genes: btp:D805_1400 or cdf:CD630_32410 or ccha:ELD05_12230 or toc:Toce_1679 or deu:DBW_0111 or cdf:CD630_04420 or cdf:CD630_32440 or toc:Toce_1683

2. 4-Guanidinobutanamide amidohydrolase, EC 3.5.1.4
   4-Guanidinobutanamide + H2O => 4-Guanidinobutanoate + NH3  (cytosol)
   Genes: vei:Veis_0353 or lagg:B0E33_10030 or fbt:D770_25305

3. L-erythro-4-Hydroxyglutamate:2-oxoglutarate aminotransferase, EC 2.6.1.1, 2.6.1.23
   (2S,4R)-2-amino-4-hydroxypentanedioate + 2-Oxoglutarate <=> (2R)-2-hydroxy-4-oxopentanedioate + L-Glutamate  (cytosol)
   Genes: pdc:CDIF630_03092 or cdf:CD630_13390 or cdf:CD630_01070

4. Amino-Acid N-Acetyltransferase, EC 2.3.1.1
   Acetyl-CoA + L-Glutamate => N-Acetyl-L-glutamate + CoA + H+  (cytosol)
   Genes: mfz:AOB57_009545 or dsy:DSY1415 or csr:Cspa_c42080 or cdf:CD630_20330

5. 2-N-acetyl-L-ornithine:L-glutamate N-acetyltransferase, EC 2.3.1.35
   L-Glutamate + N-Acetylornithine <=> Ornithine + N-Acetyl-L-glutamate  (cytosol)
   Genes: cdf:CD630_20330

6. 2-N-acetyl-L-ornithine amidohydrolase, EC 3.5.1.14, 3.5.1.16
   N-Acetylornithine + H2O <=> Ornithine + Acetate  (cytosol)
   Genes: cdf:CD630_03030

7. N-acetyl-L-citrulline amidohydrolase, EC 3.5.1.16
   N-Acetyl-L-citrulline + H2O <=> Citrulline + Acetate  (cytosol)
   Genes: cdf:CD630_03030

8. Carbamoyl-phosphate:L-ornithine carbamoyltransferase, EC 2.1.3.3
   Ornithine + Carbamoylphosphate => Phosphate + H+ + Citrulline  (cytosol)
   Genes: csci:HDCHBGLK_00892 or cdf:CD630_20300

9. L-Ornithine Ammonia-Lyase (Cyclizing; L-Proline-Forming), EC 4.3.1.12
   Ornithine => L-Proline + NH3  (cytosol)
   Genes: cdf:CD630_05440

10. Proline Racemase, EC 5.1.1.4
   L-Proline => D-Proline  (cytosol)
   Genes: cdf:CD630_32370 or apra:G3A50_21160

11. 1-pyrroline-5-carboxylate reductase, EC 1.5.1.2
   NADP + L-Proline <=> 1-Pyrroline-5-carboxylate + NADPH + 2 H+  (cytosol)
   Genes: tphg:FUT81_06700 or fpla:A4U99_07255 or cdc:CD196_1368 or cdf:CD630_32810

12. 1-pyrroline-5-carboxylate reductase, EC 1.5.1.2
   NAD + L-Proline <=> NADH + 2 H+ + 1-Pyrroline-5-carboxylate  (cytosol)
   Genes: tphg:FUT81_06700 or fpla:A4U99_07255 or cdc:CD196_1368 or cdf:CD630_32810

13. Ornithine Decarboxylase, EC 4.1.1.17
   Ornithine + H+ => CO2 + Putrescine  (cytosol)
   Genes: nsh:GXM_10276

14. Acetyl-Coa:Putrescine N-Acetyltransferase, EC 2.3.1.57
   Putrescine + Acetyl-CoA => N-Acetylputrescine + CoA + H+  (cytosol)
   Genes: bmyc:DJ92_5606 or cad:Curi_c28520 or fno:Fnod_1206 or cdf:CD630_12120 or erd:G7062_03840

15. Agmatinase, EC 3.5.3.11
   Agmatine + H2O => Urea + Putrescine  (cytosol)
   Genes: cdf:CD630_08910

16. Urea-1-carboxylate amidohydrolase, EC 3.5.1.54
   Allophanate + H2O + 3 H+ => 2 CO2 + 2 NH3  (cytosol)
   Genes: ndp:E2C04_14660 or rle:pRL100433

17. rxn05124, EC 1.4.3.-, 1.4.3.M3
   gamma-L-Glutamylputrescine + H2O + O2 => gamma-glutamyl-gamma-butyraldehyde + NH3 + H2O2  (cytosol)
   Genes: btt:HD73_0482 or bfd:NCTC4823_03406

18. Creatinine iminohydrolase, EC 3.5.4.1, 3.5.4.21
   Creatinine + H2O + H+ <=> N-Methylhydantoin + NH3  (cytosol)
   Genes: loki:Lokiarch_40350

19. N-Methylimidazolidine-2,4-dione amidohydrolase (ATP-hydrolysing), EC 3.5.2.14
   N-Methylhydantoin + 2 H2O + ATP => N-Carbamoylsarcosine + ADP + Phosphate + 2 H+  (cytosol)
   Genes: erf:FIU90_14340

20. Creatinine amidohydrolase, EC 3.5.2.10
   Creatinine + H2O <=> Creatine  (cytosol)
   Genes: crs:FQB35_12790

21. N4-Acetylaminobutanal:NAD+ oxidoreductase, EC 1.2.1.3
   N4-Acetylaminobutanal + H2O + NAD <=> 4-Acetamidobutanoate + NADH + 2 H+  (cytosol)
   Genes: cdc:CD196_2070

22. 4-Aminobutyraldehyde:NAD+ oxidoreductase, EC 1.2.1.3
   4-Aminobutanal + H2O + NADP <=> NADPH + 2 H+ + GABA  (cytosol)
   Genes: cdc:CD196_2070

23. Atp:L-Arginine Nomega-Phosphotransferase, EC 2.7.3.3
   ATP + L-Arginine <=> Phosphoarginine + ADP + H+  (cytosol)
   Genes: nsa:Nitsa_0767

Genes: btp:D805_1400, cdf:CD630_32410, ccha:ELD05_12230, toc:Toce_1679, deu:DBW_0111, cdf:CD630_04420, cdf:CD630_32440, toc:Toce_1683, vei:Veis_0353, lagg:B0E33_10030, fbt:D770_25305, pdc:CDIF630_03092, cdf:CD630_13390, cdf:CD630_01070, cdf:CD630_32370, apra:G3A50_21160, cdf:CD630_03030, bmyc:DJ92_5606, cad:Curi_c28520, fno:Fnod_1206, cdf:CD630_12120, erd:G7062_03840, cdf:CD630_08910, csci:HDCHBGLK_00892, cdf:CD630_20300, tphg:FUT81_06700, fpla:A4U99_07255, cdc:CD196_1368, cdf:CD630_32810, cdf:CD630_05440, ndp:E2C04_14660, rle:pRL100433, erf:FIU90_14340, btt:HD73_0482, bfd:NCTC4823_03406, mfz:AOB57_009545, dsy:DSY1415, csr:Cspa_c42080, cdf:CD630_20330, loki:Lokiarch_40350, crs:FQB35_12790, nsh:GXM_10276, cdc:CD196_2070, nsa:Nitsa_0767